A KEGG organism pathway
Organism: Nostoc sp. NIES-3756 (Prokaryotes > Bacteria > Cyanobacteriota > Nostoc)
The steps and any description are KEGG's general ones. This genome's genes are matched to them by orthology.

Reactions:
* Oxaloacetate + Propanoyl-CoA <=> 2-Methylcitrate. 2-Methylcitrate + CoA <=> Propanoyl-CoA + Oxaloacetate + H2O (R00931, EC 2.3.3.5). Catalysed by 2-methylcitrate synthase: NOS3756_34610.
* (Z)-But-2-ene-1,2,3-tricarboxylate <=> (2S,3R)-3-Hydroxybutane-1,2,3-tricarboxylate. (2S,3R)-3-Hydroxybutane-1,2,3-tricarboxylate <=> (Z)-But-2-ene-1,2,3-tricarboxylate + H2O (R04425, EC 4.2.1.99). Catalysed by aconitate hydratase 2 / 2-methylisocitrate dehydratase: NOS3756_07570.
* Propanoyl-CoA <=> Propionyladenylate. Propionyladenylate + CoA <=> AMP + Propanoyl-CoA (R00926, EC 6.2.1.1). Catalysed by acetyl-CoA synthetase: NOS3756_11900.
* Propionyladenylate <=> Propanoate. ATP + Propanoate <=> Diphosphate + Propionyladenylate (R01354, EC 6.2.1.1). Catalysed by acetyl-CoA synthetase: NOS3756_11900.
* Enzyme N6-(dihydrolipoyl)lysine => Enzyme N6-(lipoyl)lysine. Enzyme N6-(dihydrolipoyl)lysine + NAD+ <=> Enzyme N6-(lipoyl)lysine + NADH + H+ (R07618, EC 1.8.1.4). Catalysed by dihydrolipoyl dehydrogenase: NOS3756_35470.
* Propanoate <=> Propanoyl phosphate. ATP + Propanoate <=> ADP + Propanoyl phosphate (R01353, EC 2.7.2.1). Catalysed by acetate kinase: ackA (NOS3756_07040).
* beta-Alanine <=> 3-Oxopropanoate. beta-Alanine + 2-Oxoglutarate <=> 3-Oxopropanoate + L-Glutamate (R00908, EC 2.6.1.19). Catalysed by 4-aminobutyrate aminotransferase: NOS3756_09770.
* Acetyl-CoA => Malonyl-CoA. ATP + Acetyl-CoA + HCO3- <=> ADP + Orthophosphate + Malonyl-CoA (R00742, EC 6.4.1.2). Catalysed by acetyl-CoA carboxylase, biotin carboxylase subunit: accC (NOS3756_51910); acetyl-CoA carboxylase carboxyl transferase subunit alpha: accA (NOS3756_54740); acetyl-CoA carboxylase carboxyl transferase subunit beta: NOS3756_25680; acetyl-CoA carboxylase biotin carboxyl carrier protein: NOS3756_28650.
* Succinate <=> Succinyl-CoA. ATP + Succinate + CoA <=> ADP + Orthophosphate + Succinyl-CoA (R00405, EC 6.2.1.5). Catalysed by succinyl-CoA synthetase alpha subunit: NOS3756_30710; succinyl-CoA synthetase beta subunit: NOS3756_30700.

The pathway described above: Propanoate metabolism - Nostoc sp. NIES-3756
KEGG pathway non00640
Class: Metabolism > Carbohydrate metabolism
